1249654.3 (emmamglass/PATHGENN): Lysine biosynthesis
Organism: Ehrlichia chaffeensis str. Osceola
8 reactions and 9 genes.
The model file names no subsystems; reactions are grouped by the subsystem or pathway that their identifiers have in BiGG, VMH, KEGG or MetaCyc, so a group may be only a fragment of its pathway.
Gene identifiers with a prefix, such as halk:CUU95_12670, appear to be sequence matches in KEGG and can belong to other species.

reaction | equation | compartment | EC | gene rule | PMID
rxn13914_c: UDP-N-acetylmuramoyl-L-alanyl-D-glutamyl-meso-2,6-diaminopimeloyl-D-alanyl-D-alanine synthetase | Ala-Ala + UDP-N-acetylmuramoyl-L-alanyl-D-gamma-glutamyl-meso-2-6-diaminopimelate + ATP <-> UDP-N-acetylmuramoyl-L-alanyl-D-glutamyl-6-carboxy-L-lysyl-D-alanyl- D-alanine + ADP + Phosphate + H+ | cytosol | 6.3.2.10, 6.3.2.15 | halk:CUU95_12670 or hmo:HM1_1592 or net:Neut_0908 | -
rxn01973_c: N-Succinyl-LL-2,6-diaminoheptanedioate amidohydrolase | N-Succinyl-L-2,6-diaminopimelate + H2O <-> Succinate + LL-2,6-Diaminopimelate | cytosol | 3.5.1.18 | ech:ECH_0144 | -
rxn27789_c: DAPE | LL-2,6-Diaminopimelate <-> meso-2,6-Diaminopimelate | cytosol | 5.1.1.7 | ech:ECH_0050 | -
rxn27788_c: DAP-decarboxylase | H+ + meso-2,6-Diaminopimelate -> L-Lysine + CO2 | cytosol | 4.1.1.20 | ech:ECH_0485 | -
rxn27816_c: (S)-2,3,4,5-tetrahydropyridine-2,6-dicarboxylate:NAD(P)+ oxidoreductase | tetrahydrodipicolinate + NAD <-> Dihydrodipicolinate + NADH + H+ | cytosol | 1.3.1.26 | ech:ECH_0443 | -
rxn27815_c: (S)-2,3,4,5-tetrahydropyridine-2,6-dicarboxylate:NAD(P)+ oxidoreductase | NADP + tetrahydrodipicolinate <-> NADPH + H+ + Dihydrodipicolinate | cytosol | 1.3.1.26 | ech:ECH_0443 | -
rxn03031_c: Succinyl-Coa:2,3,4,5-Tetrahydropyridine-2,6-Dicarboxylate N-Succinyltransferase | H2O + Succinyl-CoA + tetrahydrodipicolinate <-> N-Succinyl-L-2-amino-6-oxopimelate + CoA | cytosol | 2.3.1.117 | ech:ECH_0058 | -
rxn03087_c: N-Succinyl-L-2,6-Diaminoheptanedioate:2-Oxoglutarate Amino-Transferase | 2-Oxoglutarate + N-Succinyl-L-2,6-diaminopimelate <-> L-Glutamate + N-Succinyl-L-2-amino-6-oxopimelate | cytosol | 2.6.1.17 | ech:ECH_0886 | -